Glycerophospholipid metabolism in Eubacterium rectale M104/1 (part 1 of 2)
Subsystem of AGORA 1.03 Eubacterium rectale M104/1, a genome-scale metabolic model of Eubacterium rectale M104/1. It holds 181 reactions and 24 genes.

1. anteisoheptadecanoyl-UDP-glucosyltransferase (monoglucosyl)
   1,2-Dianteisoheptadecanoyl-sn-glycerol + UDPglucose ⇌ H+ + Monoglucosyl-1,2 dianteisoheptadecanoylglycerol + UDP  (cytosol)
   Genes: 657317.3.peg.471

2. anteisoheptadecanoyl-UDP-glucosyltransferase (diglucosyl)
   Monoglucosyl-1,2 dianteisoheptadecanoylglycerol + UDPglucose ⇌ Diglucosyl-1,2 dianteisoheptadecanoylglycerol + H+ + UDP  (cytosol)
   Genes: 657317.3.peg.471

3. 14-methyl-hexa-decanoyl-ACP[acyl-carrier-protein] transferase
   14-methyl-hexa-decanoyl-ACP + CoA ⇌ acyl carrier protein + fa12coa,Anteiso-C17:0 CoA Anteisoheptadecanoyl-CoA  (cytosol)
   Genes: 657317.3.peg.1976

4. 2-methylbutanoyl-CoA[acyl-carrier-protein] transferase
   2-methylbutanoyl-CoA(4-) + acyl carrier protein ⇌ 2-methylbutanoyl-ACP,2-methylbutyryl-ACP + CoA  (cytosol)
   Genes: 657317.3.peg.1976

5. 12-methyl-tetra-decanoyl-ACP[acyl-carrier-protein] transferase
   12-methyl-tetra-decanoyl-ACP + CoA ⇌ acyl carrier protein + fa4coa,Anteiso-C15:0 CoA Anteisopentadecanoyl-CoA  (cytosol)
   Genes: 657317.3.peg.1976

6. 2-methylpropionyl-CoA[acyl-carrier-protein] transferase
   acyl carrier protein + isobutyryl-CoA(4-) ⇌ 2-methylpropionyl-ACP,isobutyryl-ACP + CoA  (cytosol)
   Genes: 657317.3.peg.1976

7. 14-methyl-pentadecanoyl-ACP[acyl-carrier-protein] transferase
   14-methyl-pentadecanoyl-ACP + CoA ⇌ acyl carrier protein + fa6coa,Iso-C16:0 CoA Isohexadecanoyl-CoA  (cytosol)
   Genes: 657317.3.peg.1976

8. 15-methyl-hexa-decanoyl-ACP[acyl-carrier-protein] transferase
   15-methyl-hexa-decanoyl-ACP + CoA ⇌ acyl carrier protein + fa11coa, Iso-C17:0 CoA Isoheptadecanoyl-CoA  (cytosol)
   Genes: 657317.3.peg.1976

9. 13-methyl-tetra-decanoyl-ACP[acyl-carrier-protein] transferase
   13-methyl-tetra-decanoyl-ACP + CoA ⇌ acyl carrier protein + fa3coa,Iso-C15:0 CoA Isopentadecanoyl-CoA  (cytosol)
   Genes: 657317.3.peg.1976

10. 12-methyl-tridecanoyl-ACP[acyl-carrier-protein] transferase
   12-methyl-tridecanoyl-ACP + CoA ⇌ acyl carrier protein + fa1coa,Iso-C14:0 CoA Isotetradecanoyl-CoA  (cytosol)
   Genes: 657317.3.peg.1976

11. 3-methylbutanoyl-CoA[acyl-carrier-protein] transferase
   acyl carrier protein + Isovaleryl-CoA ⇌ 3-methylbutanoyl-ACP,isovaleryl-ACP + CoA  (cytosol)
   Genes: 657317.3.peg.1976

12. hexadecanoyl-ACP[acyl-carrier-protein] transferase
   CoA + Palmitoyl-ACP (n-C16:0ACP) ⇌ acyl carrier protein + Palmitoyl-CoA (n-C16:0CoA)  (cytosol)
   Genes: 657317.3.peg.1976

13. stearyl-ACP[acyl-carrier-protein] transferase
   CoA + Octadecanoyl-ACP (n-C18:0ACP) ⇌ acyl carrier protein + Stearoyl-CoA (n-C18:0CoA)  (cytosol)
   Genes: 657317.3.peg.1976

14. tetradecanoyl-ACP[acyl-carrier-protein] transferase
   CoA + Myristoyl-ACP (n-C14:0ACP) ⇌ acyl carrier protein + Tetradecanoyl-CoA (n-C14:0CoA)  (cytosol)
   Genes: 657317.3.peg.1976

15. myristoyl-1-acylglycerol-3-phosphate O-acyltransferase
   1-tetradecanoyl-sn-glycerol 3-phosphate + Tetradecanoyl-CoA (n-C14:0CoA) → CoA + 1,2-ditetradecanoyl-sn-glycerol 3-phosphate  (cytosol)
   Genes: 657317.3.peg.3128 or 657317.3.peg.3336

16. CDP-diacylglycerol synthetase (n-C14:0), EC 2.7.7.41
   CTP + H+ + 1,2-ditetradecanoyl-sn-glycerol 3-phosphate → CDP-1,2-ditetradecanoylglycerol + Diphosphate  (cytosol)
   Genes: 657317.3.peg.55

17. Phosphatidylglycerol synthase (n-C14:0)
   CDP-1,2-ditetradecanoylglycerol + Glycerol 3-phosphate → CMP + H+ + Phosphatidylglycerophosphate (ditetradecanoyl, n-C14:0)  (cytosol)
   Genes: 657317.3.peg.1239 or 657317.3.peg.1448 or 657317.3.peg.3363

18. phosphatidylglycerol phosphate phosphatase (n-C14:0)
   H2O + Phosphatidylglycerophosphate (ditetradecanoyl, n-C14:0) → Phosphatidylglycerol (ditetradecanoyl, n-C14:0) + phosphate  (cytosol)
   Genes: 657317.3.peg.1360

19. myristoyl-cardiolipin synthase
   2 Phosphatidylglycerol (ditetradecanoyl, n-C14:0) ⇌ cardiolipin (tetratetradecanoyl, n-C14:0) + Glycerol  (cytosol)
   Genes: 657317.3.peg.1053 or 657317.3.peg.1240 or 657317.3.peg.226

20. palmitoyl-cardiolipin synthase
   2 Phosphatidylglycerol (dihexadecanoyl, n-C16:0) ⇌ cardiolipin (tetrahexadecanoyl, n-C16:0) + Glycerol  (cytosol)
   Genes: 657317.3.peg.1053 or 657317.3.peg.1240 or 657317.3.peg.226

21. stearoyl-cardiolipin synthase
   2 Phosphatidylglycerol (dioctadecanoyl, n-C18:0) ⇌ cardiolipin (tetraoctadecanoyl, n-C18:0) + Glycerol  (cytosol)
   Genes: 657317.3.peg.1053 or 657317.3.peg.1240 or 657317.3.peg.226

22. anteisopentadecanoyl-cardiolipin synthase
   2 Phosphatidylglycerol (12-methyl-tetradecanoyl, anteiso-C15) ⇌ cardiolipin (12-methyl-tetradecanoyl, anteiso-C15) + Glycerol  (cytosol)
   Genes: 657317.3.peg.1053 or 657317.3.peg.1240 or 657317.3.peg.226

23. anteisoheptadecanoyl-cardiolipin synthase
   2 Phosphatidylglycerol (14-methyl-hexadecanoyl, anteiso-C17) ⇌ cardiolipin (14-methyl-hexadecanoyl, anteiso-C17) + Glycerol  (cytosol)
   Genes: 657317.3.peg.1053 or 657317.3.peg.1240 or 657317.3.peg.226

24. isotetradecanoyl-cardiolipin synthase
   2 Phosphatidylglycerol (12-methyltridecanoyl, iso-C14) ⇌ cardiolipin (12-methyl-tridecanoyl, iso-C14) + Glycerol  (cytosol)
   Genes: 657317.3.peg.1053 or 657317.3.peg.1240 or 657317.3.peg.226

25. isopentadecanoyl-cardiolipin synthase
   2 Phosphatidylglycerol (13-methyltetradecanoyl, iso-C15) ⇌ cardiolipin (13-methyl-tetradecanoyl, iso-C15) + Glycerol  (cytosol)
   Genes: 657317.3.peg.1053 or 657317.3.peg.1240 or 657317.3.peg.226

26. isohexadecanoyl-cardiolipin synthase
   2 Phosphatidylglycerol (14-methylpentadecanoyl, iso-C16) ⇌ cardiolipin (14-methyl-pentadecanoyl, iso-C16) + Glycerol  (cytosol)
   Genes: 657317.3.peg.1053 or 657317.3.peg.1240 or 657317.3.peg.226

27. isoheptadecanoyl-cardiolipin synthase
   2 Phosphatidylglycerol (15-methyl-hexadecanoyl, iso-C17) ⇌ cardiolipin (15-methyl-hexadecanoyl, iso-C17) + Glycerol  (cytosol)
   Genes: 657317.3.peg.1053 or 657317.3.peg.1240 or 657317.3.peg.226

28. Glycerol dehydrogenase, EC 1.1.1.6
   Glycerol + NAD+ → glycerone + H+ + NADH  (cytosol)
   Genes: 657317.3.peg.1371

29. Glycerol Kinase, EC 2.7.1.30
   ATP + Glycerol → ADP + Glycerol 3-phosphate + H+  (cytosol)
   Genes: 657317.3.peg.1517

30. glycerol-3-phosphate acyltransferase (C12:0), EC 2.3.1.15
   Dodecanoyl-ACP (n-C12:0ACP) + Glycerol 3-phosphate → 1-acyl-sn-glycerol 3-phosphate(2-) + acyl carrier protein  (cytosol)
   Genes: (657317.3.peg.2258 and 657317.3.peg.309) or (657317.3.peg.2258 and 657317.3.peg.470)

31. 1-tetradecanoyl-sn-glycerol 3-phosphate O-acyltransferase (n-C12:0), EC 2.3.1.51
   1-acyl-sn-glycerol 3-phosphate(2-) + Dodecanoyl-ACP (n-C12:0ACP) → acyl carrier protein + 1,2-didodecanoyl-sn-glycerol 3-phosphate  (cytosol)
   Genes: 657317.3.peg.3128 or 657317.3.peg.3336

32. CDP-diacylglycerol synthetase (n-C12:0), EC 2.7.7.41
   CTP + H+ + 1,2-didodecanoyl-sn-glycerol 3-phosphate → CDP-1,2-didodecanoylglycerol + Diphosphate  (cytosol)
   Genes: 657317.3.peg.55

33. Phosphatidylglycerol synthase (n-C12:0), EC 2.7.8.5
   CDP-1,2-didodecanoylglycerol + Glycerol 3-phosphate → CMP + H+ + Phosphatidylglycerophosphate (didodecanoyl, n-C12:0)  (cytosol)
   Genes: 657317.3.peg.1239 or 657317.3.peg.1448 or 657317.3.peg.3363

34. phosphatidylglycerol phosphate phosphatase (n-C14:0), EC 3.1.3.27
   H2O + Phosphatidylglycerophosphate (didodecanoyl, n-C12:0) → Phosphatidylglycerol (didodecanoyl, n-C12:0) + phosphate  (cytosol)
   Genes: 657317.3.peg.1360

35. Phosphatidylserine syntase (n-C12:0), EC 2.7.8.8
   CDP-1,2-didodecanoylglycerol + L-serine → CMP + H+ + phosphatidylserine (didodecanoyl, n-C12:0)  (cytosol)
   Genes: 657317.3.peg.1499

36. Phosphatidylserine decarboxylase (n-C12:0), EC 4.1.1.65
   H+ + phosphatidylserine (didodecanoyl, n-C12:0) → CO2 + phosphatidylethanolamine (didodecanoyl, n-C12:0)  (cytosol)
   Genes: 657317.3.peg.1497 and 657317.3.peg.1498

37. Lysophospholipase L1 (2-acylglycerophosphotidate, n-C12:0)
   1-acyl-sn-glycerol 3-phosphate(2-) + H2O → laurate + Glycerol 3-phosphate + H+  (cytosol)
   Genes: 657317.3.peg.1595

38. glycerol-3-phosphate acyltransferase (C14:0), EC 2.3.1.15
   Glycerol 3-phosphate + Myristoyl-ACP (n-C14:0ACP) → 1-tetradecanoyl-sn-glycerol 3-phosphate + acyl carrier protein  (cytosol)
   Genes: (657317.3.peg.2258 and 657317.3.peg.309) or (657317.3.peg.2258 and 657317.3.peg.470)

39. 1-tetradecanoyl-sn-glycerol 3-phosphate O-acyltransferase (n-C14:0), EC 2.3.1.51
   1-tetradecanoyl-sn-glycerol 3-phosphate + Myristoyl-ACP (n-C14:0ACP) → acyl carrier protein + 1,2-ditetradecanoyl-sn-glycerol 3-phosphate  (cytosol)
   Genes: 657317.3.peg.3128 or 657317.3.peg.3336

40. Lysophospholipase L1 (2-acylglycerophosphotidate, n-C14:0)
   1-tetradecanoyl-sn-glycerol 3-phosphate + H2O → Glycerol 3-phosphate + H+ + tetradecanoate (n-C14:0)  (cytosol)
   Genes: 657317.3.peg.1595

41. glycerol-3-phosphate acyltransferase (C14:1), EC 2.3.1.15
   Glycerol 3-phosphate + cis-tetradec-7-enoyl-[acyl-carrier protein] (n-C14:1) → 1-tetradec-7-enoyl-sn-glycerol 3-phosphate + acyl carrier protein  (cytosol)
   Genes: (657317.3.peg.2258 and 657317.3.peg.309) or (657317.3.peg.2258 and 657317.3.peg.470)

42. 1-tetradec-7-enoyl-sn-glycerol 3-phosphate O-acyltransferase (n-C14:1), EC 2.3.1.51
   1-tetradec-7-enoyl-sn-glycerol 3-phosphate + cis-tetradec-7-enoyl-[acyl-carrier protein] (n-C14:1) → acyl carrier protein + 1,2-ditetradec-7-enoyl-sn-glycerol 3-phosphate  (cytosol)
   Genes: 657317.3.peg.3128 or 657317.3.peg.3336

43. CDP-diacylglycerol synthetase (n-C14:1), EC 2.7.7.41
   CTP + H+ + 1,2-ditetradec-7-enoyl-sn-glycerol 3-phosphate → CDP-1,2-ditetradec-7-enoylglycerol + Diphosphate  (cytosol)
   Genes: 657317.3.peg.55

44. Phosphatidylglycerol synthase (n-C14:1)
   CDP-1,2-ditetradec-7-enoylglycerol + Glycerol 3-phosphate → CMP + H+ + Phosphatidylglycerophosphate (ditetradec-7-enoyl, n-C14:1)  (cytosol)
   Genes: 657317.3.peg.1239 or 657317.3.peg.1448 or 657317.3.peg.3363

45. phosphatidylglycerol phosphate phosphatase (n-C14:1)
   H2O + Phosphatidylglycerophosphate (ditetradec-7-enoyl, n-C14:1) → Phosphatidylglycerol (ditetradec-7-enoyl, n-C14:1) + phosphate  (cytosol)
   Genes: 657317.3.peg.1360

46. Phosphatidylserine syntase (n-C14:1)
   CDP-1,2-ditetradec-7-enoylglycerol + L-serine → CMP + H+ + phosphatidylserine (ditetradec-7-enoyl, n-C14:1)  (cytosol)
   Genes: 657317.3.peg.1499

47. Phosphatidylserine decarboxylase (n-C14:1)
   H+ + phosphatidylserine (ditetradec-7-enoyl, n-C14:1) → CO2 + phosphatidylethanolamine (ditetradec-7-enoyl, n-C14:1)  (cytosol)
   Genes: 657317.3.peg.1497 and 657317.3.peg.1498

48. Lysophospholipase L1 (2-acylglycerophosphotidate, n-C14:1)
   1-tetradec-7-enoyl-sn-glycerol 3-phosphate + H2O → Glycerol 3-phosphate + H+ + tetradecenoate (n-C14:1)  (cytosol)
   Genes: 657317.3.peg.1595

49. glycerol-3-phosphate acyltransferase (C16:0), EC 2.3.1.15
   Glycerol 3-phosphate + Palmitoyl-ACP (n-C16:0ACP) → 1-hexadecanoyl-sn-glycerol 3-phosphate + acyl carrier protein  (cytosol)
   Genes: (657317.3.peg.2258 and 657317.3.peg.309) or (657317.3.peg.2258 and 657317.3.peg.470)

50. palmitoyl-1-acylglycerol-3-phosphate O-acyltransferase
   1-hexadecanoyl-sn-glycerol 3-phosphate + Palmitoyl-CoA (n-C16:0CoA) → CoA + 1,2-dihexadecanoyl-sn-glycerol 3-phosphate  (cytosol)
   Genes: 657317.3.peg.3128 or 657317.3.peg.3336

51. CDP-diacylglycerol synthetase (n-C16:0), EC 2.7.7.41
   CTP + H+ + 1,2-dihexadecanoyl-sn-glycerol 3-phosphate → CDP-1,2-dihexadecanoylglycerol + Diphosphate  (cytosol)
   Genes: 657317.3.peg.55

52. Phosphatidylglycerol synthase (n-C16:0), EC 2.7.8.5
   CDP-1,2-dihexadecanoylglycerol + Glycerol 3-phosphate → CMP + H+ + Phosphatidylglycerophosphate (dihexadecanoyl, n-C16:0)  (cytosol)
   Genes: 657317.3.peg.1239 or 657317.3.peg.1448 or 657317.3.peg.3363

53. phosphatidylglycerol phosphate phosphatase (n-C16:0), EC 3.1.3.27
   H2O + Phosphatidylglycerophosphate (dihexadecanoyl, n-C16:0) → Phosphatidylglycerol (dihexadecanoyl, n-C16:0) + phosphate  (cytosol)
   Genes: 657317.3.peg.1360

54. Phosphatidylserine syntase (n-C16:0), EC 2.7.8.8
   CDP-1,2-dihexadecanoylglycerol + L-serine → CMP + H+ + phosphatidylserine (dihexadecanoyl, n-C16:0)  (cytosol)
   Genes: 657317.3.peg.1499

55. Phosphatidylserine decarboxylase (n-C16:0), EC 4.1.1.65
   H+ + phosphatidylserine (dihexadecanoyl, n-C16:0) → CO2 + phosphatidylethanolamine (dihexadecanoyl, n-C16:0)  (cytosol)
   Genes: 657317.3.peg.1497 and 657317.3.peg.1498

56. 1-hexadecanoyl-sn-glycerol 3-phosphate O-acyltransferase (n-C16:0), EC 2.3.1.51
   1-hexadecanoyl-sn-glycerol 3-phosphate + Palmitoyl-ACP (n-C16:0ACP) → acyl carrier protein + 1,2-dihexadecanoyl-sn-glycerol 3-phosphate  (cytosol)
   Genes: 657317.3.peg.3128 or 657317.3.peg.3336

57. Lysophospholipase L1 (2-acylglycerophosphotidate, n-C16:0)
   1-hexadecanoyl-sn-glycerol 3-phosphate + H2O → Glycerol 3-phosphate + H+ + Hexadecanoate (n-C16:0)  (cytosol)
   Genes: 657317.3.peg.1595

58. glycerol-3-phosphate acyltransferase (C16:1), EC 2.3.1.15
   Glycerol 3-phosphate + cis-hexadec-9-enoyl-[acyl-carrier protein] (n-C16:1) → 1-hexadec-9-enoyl-sn-glycerol 3-phosphate + acyl carrier protein  (cytosol)
   Genes: (657317.3.peg.2258 and 657317.3.peg.309) or (657317.3.peg.2258 and 657317.3.peg.470)

59. 1-hexadec-7-enoyl-sn-glycerol 3-phosphate O-acyltransferase (n-C16:1), EC 2.3.1.51
   1-hexadec-9-enoyl-sn-glycerol 3-phosphate + cis-hexadec-9-enoyl-[acyl-carrier protein] (n-C16:1) → acyl carrier protein + 1,2-dihexadec-9-enoyl-sn-glycerol 3-phosphate  (cytosol)
   Genes: 657317.3.peg.3128 or 657317.3.peg.3336

60. CDP-diacylglycerol synthetase (n-C16:1), EC 2.7.7.41
   CTP + H+ + 1,2-dihexadec-9-enoyl-sn-glycerol 3-phosphate → CDP-1,2-dihexadec-9-enoylglycerol + Diphosphate  (cytosol)
   Genes: 657317.3.peg.55

61. Phosphatidylglycerol synthase (n-C16:1), EC 2.7.8.5
   CDP-1,2-dihexadec-9-enoylglycerol + Glycerol 3-phosphate → CMP + H+ + Phosphatidylglycerophosphate (dihexadec-9-enoyl, n-C16:1)  (cytosol)
   Genes: 657317.3.peg.1239 or 657317.3.peg.1448 or 657317.3.peg.3363

62. phosphatidylglycerol phosphate phosphatase (n-C16:1), EC 3.1.3.27
   H2O + Phosphatidylglycerophosphate (dihexadec-9-enoyl, n-C16:1) → Phosphatidylglycerol (dihexadec-9-enoyl, n-C16:1) + phosphate  (cytosol)
   Genes: 657317.3.peg.1360

63. Phosphatidylserine syntase (n-C16:1), EC 2.7.8.8
   CDP-1,2-dihexadec-9-enoylglycerol + L-serine → CMP + H+ + phosphatidylserine (dihexadec-9-enoyl, n-C16:1)  (cytosol)
   Genes: 657317.3.peg.1499

64. Phosphatidylserine decarboxylase (n-C16:1), EC 4.1.1.65
   H+ + phosphatidylserine (dihexadec-9-enoyl, n-C16:1) → CO2 + phosphatidylethanolamine (dihexadec-9enoyl, n-C16:1)  (cytosol)
   Genes: 657317.3.peg.1497 and 657317.3.peg.1498

65. Lysophospholipase L1 (2-acylglycerophosphotidate, n-C16:1)
   1-hexadec-9-enoyl-sn-glycerol 3-phosphate + H2O → Glycerol 3-phosphate + H+ + Hexadecenoate (n-C16:1)  (cytosol)
   Genes: 657317.3.peg.1595

66. glycerol-3-phosphate acyltransferase (C18:0), EC 2.3.1.15
   Glycerol 3-phosphate + Octadecanoyl-ACP (n-C18:0ACP) → 1-octadecanoyl-sn-glycerol 3-phosphate + acyl carrier protein  (cytosol)
   Genes: (657317.3.peg.2258 and 657317.3.peg.309) or (657317.3.peg.2258 and 657317.3.peg.470)

67. stearoyl-1-acylglycerol-3-phosphate O-acyltransferase
   1-octadecanoyl-sn-glycerol 3-phosphate + Stearoyl-CoA (n-C18:0CoA) → CoA + 1,2-dioctadecanoyl-sn-glycerol 3-phosphate  (cytosol)
   Genes: 657317.3.peg.3128 or 657317.3.peg.3336

68. CDP-diacylglycerol synthetase (n-C18:0), EC 2.7.7.41
   CTP + H+ + 1,2-dioctadecanoyl-sn-glycerol 3-phosphate → CDP-1,2-dioctadecanoylglycerol + Diphosphate  (cytosol)
   Genes: 657317.3.peg.55

69. Phosphatidylglycerol synthase (n-C18:0), EC 2.7.8.5
   CDP-1,2-dioctadecanoylglycerol + Glycerol 3-phosphate → CMP + H+ + Phosphatidylglycerophosphate (dioctadecanoyl, n-C18:0)  (cytosol)
   Genes: 657317.3.peg.1239 or 657317.3.peg.1448 or 657317.3.peg.3363

70. phosphatidylglycerol phosphate phosphatase (n-C18:0), EC 3.1.3.27
   H2O + Phosphatidylglycerophosphate (dioctadecanoyl, n-C18:0) → Phosphatidylglycerol (dioctadecanoyl, n-C18:0) + phosphate  (cytosol)
   Genes: 657317.3.peg.1360

71. Phosphatidylserine syntase (n-C18:0), EC 2.7.8.8
   CDP-1,2-dioctadecanoylglycerol + L-serine → CMP + H+ + phosphatidylserine (dioctadecanoyl, n-C18:0)  (cytosol)
   Genes: 657317.3.peg.1499

72. Phosphatidylserine decarboxylase (n-C18:0), EC 4.1.1.65
   H+ + phosphatidylserine (dioctadecanoyl, n-C18:0) → CO2 + phosphatidylethanolamine (dioctadecanoyl, n-C18:0)  (cytosol)
   Genes: 657317.3.peg.1497 and 657317.3.peg.1498

73. 1-octadecanoyl-sn-glycerol 3-phosphate O-acyltransferase (n-C18:0), EC 2.3.1.51
   1-octadecanoyl-sn-glycerol 3-phosphate + Octadecanoyl-ACP (n-C18:0ACP) → acyl carrier protein + 1,2-dioctadecanoyl-sn-glycerol 3-phosphate  (cytosol)
   Genes: 657317.3.peg.3128 or 657317.3.peg.3336

74. Lysophospholipase L1 (2-acylglycerophosphotidate, n-C18:0)
   1-octadecanoyl-sn-glycerol 3-phosphate + H2O → Glycerol 3-phosphate + H+ + octadecanoate (n-C18:0)  (cytosol)
   Genes: 657317.3.peg.1595

75. glycerol-3-phosphate acyltransferase (C18:1), EC 2.3.1.15
   Glycerol 3-phosphate + cis-octadec-11-enoyl-[acyl-carrier protein] (n-C18:1) → 1-octadec-11-enoyl-sn-glycerol 3-phosphate + acyl carrier protein  (cytosol)
   Genes: (657317.3.peg.2258 and 657317.3.peg.309) or (657317.3.peg.2258 and 657317.3.peg.470)

76. 1-octadec-7-enoyl-sn-glycerol 3-phosphate O-acyltransferase (n-C18:1), EC 2.3.1.51
   1-octadec-11-enoyl-sn-glycerol 3-phosphate + cis-octadec-11-enoyl-[acyl-carrier protein] (n-C18:1) → acyl carrier protein + 1,2-dioctadec-11-enoyl-sn-glycerol 3-phosphate  (cytosol)
   Genes: 657317.3.peg.3128 or 657317.3.peg.3336

77. CDP-diacylglycerol synthetase (n-C18:1), EC 2.7.7.41
   CTP + H+ + 1,2-dioctadec-11-enoyl-sn-glycerol 3-phosphate → CDP-1,2-dioctadec-11-enoylglycerol + Diphosphate  (cytosol)
   Genes: 657317.3.peg.55

78. Phosphatidylglycerol synthase (n-C18:1), EC 2.7.8.5
   CDP-1,2-dioctadec-11-enoylglycerol + Glycerol 3-phosphate → CMP + H+ + Phosphatidylglycerophosphate (dioctadec-11-enoyl, n-C18:1)  (cytosol)
   Genes: 657317.3.peg.1239 or 657317.3.peg.1448 or 657317.3.peg.3363

79. phosphatidylglycerol phosphate phosphatase (n-C18:1), EC 3.1.3.27
   H2O + Phosphatidylglycerophosphate (dioctadec-11-enoyl, n-C18:1) → Phosphatidylglycerol (dioctadec-11-enoyl, n-C18:1) + phosphate  (cytosol)
   Genes: 657317.3.peg.1360

80. Phosphatidylserine syntase (n-C18:1), EC 2.7.8.8
   CDP-1,2-dioctadec-11-enoylglycerol + L-serine → CMP + H+ + phosphatidylserine (dioctadec-11-enoyl, n-C18:1)  (cytosol)
   Genes: 657317.3.peg.1499

81. Phosphatidylserine decarboxylase (n-C18:1), EC 4.1.1.65
   H+ + phosphatidylserine (dioctadec-11-enoyl, n-C18:1) → CO2 + phosphatidylethanolamine (dioctadec-11-enoyl, n-C18:1)  (cytosol)
   Genes: 657317.3.peg.1497 and 657317.3.peg.1498

82. Lysophospholipase L1 (2-acylglycerophosphotidate, n-C18:1)
   1-octadec-11-enoyl-sn-glycerol 3-phosphate + H2O → Glycerol 3-phosphate + H+ + octadecenoate (n-C18:1)  (cytosol)
   Genes: 657317.3.peg.1595

83. anteisopentadecanoyl-glycerol-3-phosphate O-acyltransferase
   fa4coa,Anteiso-C15:0 CoA Anteisopentadecanoyl-CoA + Glycerol 3-phosphate + H+ → 1-anteisopentadecanoyl-sn-glycerol 3-phosphate (12-methyl-tetradecanoyl, anteiso-C15) + CoA  (cytosol)
   Genes: (657317.3.peg.2258 and 657317.3.peg.309) or (657317.3.peg.2258 and 657317.3.peg.470)

84. anteisopentadecanoyl-1-acylglycerol-3-phosphate O-acyltransferase
   1-anteisopentadecanoyl-sn-glycerol 3-phosphate (12-methyl-tetradecanoyl, anteiso-C15) + fa4coa,Anteiso-C15:0 CoA Anteisopentadecanoyl-CoA → CoA + H+ + 1,2-dianteisopentadecanoyl-sn-glycerol 3-phosphate (12-methyl-tetradecanoyl, anteiso-C15)  (cytosol)
   Genes: 657317.3.peg.3128 or 657317.3.peg.3336

85. anteisopentadecanoyl-phosphatidate cytidylyltransferase
   CTP + H+ + 1,2-dianteisopentadecanoyl-sn-glycerol 3-phosphate (12-methyl-tetradecanoyl, anteiso-C15) → CDP-1,2-dianteisopentadecanoylglycerol (12-methyl-tetradecanoyl, anteiso-C15) + Diphosphate  (cytosol)
   Genes: 657317.3.peg.55

86. anteisopentadecanoyl-CDPdiacylglycerolsn-glycerol-3-phosphate 3-phosphatidyltransferase
   CDP-1,2-dianteisopentadecanoylglycerol (12-methyl-tetradecanoyl, anteiso-C15) + Glycerol 3-phosphate → CMP + H+ + Phosphatidylglycerophosphate (12-methyl-tetradecanoyl, anteiso-C15)  (cytosol)
   Genes: 657317.3.peg.1239 or 657317.3.peg.1448 or 657317.3.peg.3363

87. anteisopentadecanoyl-Phosphatidylglycerophosphate phosphohydrolase
   H2O + Phosphatidylglycerophosphate (12-methyl-tetradecanoyl, anteiso-C15) → Phosphatidylglycerol (12-methyl-tetradecanoyl, anteiso-C15) + phosphate  (cytosol)
   Genes: 657317.3.peg.1360

88. anteisopentadecanoyl-CDPdiacylglycerol-serine O-phosphatidyltransferase
   CDP-1,2-dianteisopentadecanoylglycerol (12-methyl-tetradecanoyl, anteiso-C15) + L-serine → CMP + H+ + Phosphatidylserine (12-methyl-tetradecanoyl, anteiso-C15)  (cytosol)
   Genes: 657317.3.peg.1499

89. anteisopentadecanoyl-phosphatidylserine decarboxylase
   H+ + Phosphatidylserine (12-methyl-tetradecanoyl, anteiso-C15) → CO2 + Phosphatidylethanolamine (12-methyl-tetradecanoyl, anteiso-C15)  (cytosol)
   Genes: 657317.3.peg.1497 and 657317.3.peg.1498

90. anteisoheptadecanoyl-glycerol-3-phosphate O-acyltransferase
   fa12coa,Anteiso-C17:0 CoA Anteisoheptadecanoyl-CoA + Glycerol 3-phosphate → 1-anteisoheptadecanoyl-sn-glycerol 3-phosphate (14-methyl-hexadecanoyl, anteiso-C17) + CoA  (cytosol)
   Genes: (657317.3.peg.2258 and 657317.3.peg.309) or (657317.3.peg.2258 and 657317.3.peg.470)

91. anteisoheptadecanoyl-1-acylglycerol-3-phosphate O-acyltransferase
   1-anteisoheptadecanoyl-sn-glycerol 3-phosphate (14-methyl-hexadecanoyl, anteiso-C17) + fa12coa,Anteiso-C17:0 CoA Anteisoheptadecanoyl-CoA → CoA + 1,2-dianteisoheptadecanoyl-sn-glycerol 3-phosphate (14-methyl-hexadecanoyl, anteiso-C17)  (cytosol)
   Genes: 657317.3.peg.3128 or 657317.3.peg.3336

92. anteisoheptadecanoyl-phosphatidate cytidylyltransferase
   CTP + H+ + 1,2-dianteisoheptadecanoyl-sn-glycerol 3-phosphate (14-methyl-hexadecanoyl, anteiso-C17) → CDP-1,2-dianteisoheptadecanoylglycerol (14-methyl-hexadecanoyl, anteiso-C17) + Diphosphate  (cytosol)
   Genes: 657317.3.peg.55